One subsystem of AGORA2 Mycobacterium avium subsp paratuberculosis JQ5, a genome-scale metabolic model of Mycobacterium avium subsp paratuberculosis JQ5, version 2.01: 19 reactions and 10 genes.
Reactions are grouped by the subsystem they have in other AGORA2 strains.

- adenosyl-cobyric acid + 1-Aminopropan-2-ol <-> Adenosyl cobinamide + H2O in the cytoplasm. adenosylcobinamide amidohydrolase (EC 3.5.1.90), encoded by WP_016705998.1.
- Adenosyl cobinamide + ATP -> Adenosyl cobinamide phosphate + ADP + H+ in the cytoplasm. Adenosyl cobinamide kinase (EC 2.7.1.156), no gene assigned.
- Adenosyl cobinamide phosphate + GTP + H+ -> Adenosine-GDP-cobinamide + Diphosphate in the cytoplasm. Adenosyl cobinamide phosphate guanyltransferase (EC 2.7.1.156), no gene assigned.
- Adenosine-GDP-cobinamide + N1-(alpha-D-ribosyl)-5,6-dimethylbenzimidazole -> Adenosylcobalamin + GMP + H+ in the cytoplasm. Adenosylcobalamin 5-phosphate synthase (EC 3.1.3.73), no gene assigned.
- ATP + Cobinamide + H+ <-> Adenosyl cobinamide + triphosphate(5-) in the cytoplasm. Cobinamide adenyltransferase (EC 2.5.1.17), encoded by GYW_RS0115515.
- S-Adenosyl-L-methionine + cobalt-precorrin 4 -> S-Adenosyl-L-homocysteine + cobalt-precorrin 5 + H+ in the cytoplasm. precorrin-4 C11-methyltransferase (EC 2.1.1.133), encoded by GYW_RS0100250.
- S-Adenosyl-L-methionine + Precorrin 1 <-> S-Adenosyl-L-homocysteine + dihydrosirohydrochlorin in the cytoplasm. S adenosyl L methionine precorrin 1 C methyltransferase, encoded by GYW_RS0115525 or GYW_RS0108235.
- S-Adenosyl-L-methionine + Uroporphyrinogen III <-> S-Adenosyl-L-homocysteine + H+ + Precorrin 1 in the cytoplasm. S adenosyl L methionine uroporphyrinogen III C methyltransferase, encoded by GYW_RS0115525 or GYW_RS0108235.
- dihydrosirohydrochlorin + NAD+ -> H+ + NADH + sirohydrochlorin in the cytoplasm. sirohydrochlorin dehydrogenase (NAD) (EC 1.3.1.76, 2.1.1.107), no gene assigned.
- Fe2+ + sirohydrochlorin -> 3 H+ + Siroheme in the cytoplasm. sirohydrochlorin ferrochelatase (EC 2.1.1.107, 1.3.1.76, 4.99.1.4), no gene assigned.
- S-Adenosyl-L-methionine + cobalt-precorrin 5 + H2O -> Acetaldehyde + S-Adenosyl-L-homocysteine + cobalt-precorrin 6 + H+ in the cytoplasm. precorrin-5 C1-methyltransferase (EC 2.1.1.-), encoded by WP_009977502.1 or WP_031350157.1.
- cobalt-precorrin 8 <-> Cobyrinate in the cytoplasm. precorrin-8X methylmutase (EC 5.4.1.2), encoded by GYW_RS0100225 or GYW_RS0114255.
- 2 S-Adenosyl-L-methionine + Coproporphyrinogen III -> 2 CO2 + 2 5-Deoxyadenosine + 2 L-methionine + Protoporphyrinogen IX in the cytoplasm. Oxygen Independent coproporphyrinogen-III oxidase (EC 1.3.99.22), no gene assigned.
- 3 Fumarate + Protoporphyrinogen IX -> Protoporphyrin + 3 Succinate in the cytoplasm. protoporphyrinogen oxidase (anaerobic) (EC 1.3.3.4), no gene assigned.
- 2 Cob(II)yrinate a,c diamide + NADH -> 2 Cob(I)yrinate a,c diamide + H+ + NAD+ in the cytoplasm. cob(II)yrinic acid a,c-diamide reductase (EC 1.16.8.1), encoded by GYW_RS0109440.
- ATP + Cob(I)yrinate a,c diamide + H+ -> Adenosyl cobyrinate diamide + triphosphate(5-) in the cytoplasm. cob(I)yrinic acid a,c-diamide adenosyltransferase (EC 2.5.1.17), encoded by GYW_RS0115515.
- S-Adenosyl-L-methionine + Precorrin 4 -> S-Adenosyl-L-homocysteine + H+ + Precorrin 5 in the cytoplasm. precorrin-4 C11-methyltransferase (EC 2.1.1.133), encoded by GYW_RS0100250.
- H+ + Precorrin 8 -> Hydrogenobyrinate in the cytoplasm. precorrin-8X methylmutase (EC 5.4.1.2), encoded by GYW_RS0100225 or GYW_RS0114255.
- N1-(5-Phospho-alpha-D-ribosyl)-5,6-dimethylbenzimidazole + H2O -> phosphate + N1-(alpha-D-ribosyl)-5,6-dimethylbenzimidazole in the cytoplasm. alpha-ribazole 5-phosphate phosphatase (EC 3.1.3.-), no gene assigned.

Genes: WP_016705998.1, GYW_RS0115515, GYW_RS0100250, WP_009977502.1, WP_031350157.1, GYW_RS0100225, GYW_RS0114255, GYW_RS0109440, GYW_RS0115525, GYW_RS0108235

Subsystem: Vitamin B12 metabolism